# Hexuronide and Hexuronate Degradation (SMP0432247)

Organism: Fusobacterium mortiferum ATCC 9817
Category: Metabolite Pathway / Metabolic
Propagated by homology from SMP0000854

## Description
Beta-D-glucuronosides, D-glucuronate and D-fructuronate can be used as a source of carbon for E.coli. They are imported into E.coli's periplasmic space by membrane-associated protein (UidC/gusC), and are further imported into cytoplasm by hydrogen symporter. Beta-glucuronides undergoes hydrolysis by beta-D-glucuronidase to form D-glucuronate. D-glucuronate is isomerized by D-glucuronate isomerase to form D-fructuronate. D-fructuronate is further reduced to D-mannonate by D-mannonate oxidoreductase. D-mannonate dehydratase dehydrated to yield 2-dehydro-3-deoxy-D-gluconate. At this point, a common enzyme, 2-keto-3-deoxygluconokinase, phosphorylates 2-dehydro-3-deoxy-D-gluconate to yield 2-dehydro-3-deoxy-D-gluconate-6-phosphate. This product is then process by KHG/KDPG aldolase which in turn produces D-Glyceraldehyde 3-phosphate and Pyruvic Acid which then go into their respective sub pathways: glycolysis and pyruvate dehydrogenase. The pathway can also start from 3 other points: a hydrogen ion symporter (gluconate/fructuronate transporter GntP) of D-fructuronate, a hydrogen ion symporter (Hexuronate transporter) of aldehydo-D-galacturonate that spontaneously turns into D-tagaturonate. This compound can also be obtained by the reaction of aldehydo-L-galactonate with a NAD dependent l-galactonate oxidoreductase resulting in the release of NADH, hydrogen ion. Tagaturonate then undergoes an NADH-dependent reduction to D-altronate through an altronate oxidoreductase. D-altronate undergoes dehydration to yield 2-dehydro-3-deoxy-D-gluconate, the third and last point where the reaction can start from a hydrogen symporter of a 2-dehydro-3-deoy-D-gluconate.